GCF_022693485.1 (pascalaldo/bigg_models_data): Central Metabolism
Organism: an organism or community that the file does not name
4 reactions and 4 genes.
The model file names no subsystems; reactions are grouped by the subsystem or pathway that their identifiers have in BiGG, VMH, KEGG or MetaCyc, so a group may be only a fragment of its pathway.

- 3-Hydroxypropanal + H+ + NADH ⇌ 1,3-Propanediol + NAD+ in the cytosol. 1,3-propanediol dehydrogenase (EC 1.1.1.202), encoded by CLOINNGCF_022693485_18280.
- 2 H+ [periplasm] + Menaquinone 8 [cytosol] + Succinate [cytosol] → Fumarate [cytosol] + 2 H+ [cytosol] + Menaquinol 8 [cytosol]. Fumarate reductase / succinate dehydrogenase (irreversible) (periplasmic, membrane potential dissipating), encoded by CLOINNGCF_022693485_13650.
- Myo-Inositol + NAD+ → 2-Inosose + H+ + NADH in the cytosol. Inositol 2-dehydrogenase (EC 1.1.1.18), encoded by CLOINNGCF_022693485_04810.
- ATP + Phosphate + Pyruvate → AMP + H+ + Phosphoenolpyruvate + Diphosphate in the cytosol. Pyruvate,phosphate dikinase. (EC 2.7.9.1), encoded by CLOINNGCF_022693485_12030.

Genes: CLOINNGCF_022693485_18280, CLOINNGCF_022693485_13650, CLOINNGCF_022693485_04810, CLOINNGCF_022693485_12030